A KEGG organism pathway
Organism: Klebsiella sp. CTHL.F3a (Prokaryotes > Bacteria > Enterobacteria > Klebsiella) (part 1 of 3)
Derived from the reference map by orthology, which does not show that the pathway is active here.

## Reaction sequence 1
(1) beta-D-Glucose 6-phosphate <=> D-Glucono-1,5-lactone 6-phosphate. beta-D-Glucose 6-phosphate + NADP+ <=> D-Glucono-1,5-lactone 6-phosphate + NADPH + H+ (R02736, EC 1.1.1.363, 1.1.1.49). Catalysed by glucose-6-phosphate 1-dehydrogenase: zwf (K7H21_10635). Alternatively: beta-D-Glucose 6-phosphate + NAD+ <=> D-Glucono-1,5-lactone 6-phosphate + NADH + H+ (R10907, EC 1.1.1.363). Catalysed by glucose-6-phosphate 1-dehydrogenase: zwf.
(2) D-Glucono-1,5-lactone 6-phosphate <=> 6-Phospho-D-gluconate. D-Glucono-1,5-lactone 6-phosphate + H2O <=> 6-Phospho-D-gluconate (R02035, EC 3.1.1.31). Catalysed by 6-phosphogluconolactonase: pgl (K7H21_19340), K7H21_25130.
(3) 6-Phospho-D-gluconate <=> D-Ribulose 5-phosphate. 6-Phospho-D-gluconate + NADP+ <=> D-Ribulose 5-phosphate + CO2 + NADPH + H+ (R01528, EC 1.1.1.44). Catalysed by 6-phosphogluconate dehydrogenase: gndA (K7H21_09375). Alternatively: 6-Phospho-D-gluconate + NAD+ <=> D-Ribulose 5-phosphate + CO2 + NADH + H+ (R10221, EC 1.1.1.343). Catalysed by 6-phosphogluconate dehydrogenase: gndA.
(4) D-Ribulose 5-phosphate <=> D-Xylulose 5-phosphate (R01529, EC 5.1.3.1). Catalysed by ribulose-phosphate 3-epimerase: rpe (K7H21_01905).
(5) From the product of step 3: D-Ribulose 5-phosphate <=> D-Ribose 5-phosphate. D-Ribose 5-phosphate <=> D-Ribulose 5-phosphate (R01056, EC 5.3.1.6). Catalysed by ribose 5-phosphate isomerase A: rpiA (K7H21_04130); ribose 5-phosphate isomerase B: rpiB (K7H21_25850).
(6) D-Ribose 5-phosphate + D-Xylulose 5-phosphate <=> Sedoheptulose 7-phosphate + D-Glyceraldehyde 3-phosphate. Sedoheptulose 7-phosphate + D-Glyceraldehyde 3-phosphate <=> D-Ribose 5-phosphate + D-Xylulose 5-phosphate (R01641, EC 2.2.1.1). Catalysed by transketolase: tkt (K7H21_04040), tkt (K7H21_07500), K7H21_08105, K7H21_08110, K7H21_18175, K7H21_18180, K7H21_19095, K7H21_19100, K7H21_20370, K7H21_20375.
(7) Sedoheptulose 7-phosphate + D-Glyceraldehyde 3-phosphate <=> D-Erythrose 4-phosphate + D-Fructose 6-phosphate (R08575, EC 2.2.1.2). Catalysed by transaldolase: tal (K7H21_23955).
(8) D-Erythrose 4-phosphate + D-Xylulose 5-phosphate <=> D-Fructose 6-phosphate + D-Glyceraldehyde 3-phosphate. D-Fructose 6-phosphate + D-Glyceraldehyde 3-phosphate <=> D-Erythrose 4-phosphate + D-Xylulose 5-phosphate (R01067, EC 2.2.1.1). Catalysed by transketolase: tkt, K7H21_08105, K7H21_08110, K7H21_18175, K7H21_18180, K7H21_19095, K7H21_19100, K7H21_20370, K7H21_20375.
(9) D-Fructose 6-phosphate <=> alpha-D-Glucose 6-phosphate. alpha-D-Glucose 6-phosphate <=> D-Fructose 6-phosphate (R13199, EC 5.3.1.9). Catalysed by glucose-6-phosphate isomerase: pgi (K7H21_26190).
(10) alpha-D-Glucose 6-phosphate <=> beta-D-Glucose 6-phosphate (R02739, EC 5.1.3.15, 5.3.1.9). Catalysed by glucose-6-phosphate 1-epimerase: K7H21_16505; glucose-6-phosphate isomerase: pgi.

## Reaction sequence 2
(1) Phenylacetic acid <=> Phenylacetyl-CoA. ATP + Phenylacetic acid + CoA <=> AMP + Diphosphate + Phenylacetyl-CoA (R02539, EC 6.2.1.30). Catalysed by phenylacetate-CoA ligase: paaF (K7H21_13205).
(2) Phenylacetyl-CoA <=> 2-(1,2-Epoxy-1,2-dihydrophenyl)acetyl-CoA. Phenylacetyl-CoA + Oxygen + NADPH + H+ <=> 2-(1,2-Epoxy-1,2-dihydrophenyl)acetyl-CoA + H2O + NADP+ (R09838, EC 1.14.13.149). Catalysed by ring-1,2-phenylacetyl-CoA epoxidase subunit PaaA: paaA (K7H21_13155); ring-1,2-phenylacetyl-CoA epoxidase subunit PaaB: paaB (K7H21_13160); ring-1,2-phenylacetyl-CoA epoxidase subunit PaaC: paaC (K7H21_13165); ring-1,2-phenylacetyl-CoA epoxidase subunit PaaD: paaJ (K7H21_13170); ring-1,2-phenylacetyl-CoA epoxidase subunit PaaE: paaK (K7H21_13175).
(3) 2-(1,2-Epoxy-1,2-dihydrophenyl)acetyl-CoA <=> 2-Oxepin-2(3H)-ylideneacetyl-CoA (R09837, EC 5.3.3.18). Catalysed by 2-(1,2-epoxy-1,2-dihydrophenyl)acetyl-CoA isomerase: paaG (K7H21_13185).
(4) 2-Oxepin-2(3H)-ylideneacetyl-CoA <=> 3-Oxo-5,6-dehydrosuberyl-CoA semialdehyde. 2-Oxepin-2(3H)-ylideneacetyl-CoA + H2O <=> 3-Oxo-5,6-dehydrosuberyl-CoA semialdehyde (R09836, EC 3.3.2.12). Catalysed by oxepin-CoA hydrolase / 3-oxo-5,6-dehydrosuberyl-CoA semialdehyde dehydrogenase: paaZ (K7H21_13150).
(5) 3-Oxo-5,6-dehydrosuberyl-CoA semialdehyde <=> 3-Oxo-5,6-dehydrosuberyl-CoA. 3-Oxo-5,6-dehydrosuberyl-CoA semialdehyde + NADP+ + H2O <=> 3-Oxo-5,6-dehydrosuberyl-CoA + NADPH + H+ (R09820, EC 1.2.1.91). Catalysed by oxepin-CoA hydrolase / 3-oxo-5,6-dehydrosuberyl-CoA semialdehyde dehydrogenase: paaZ.
(6) 3-Oxo-5,6-dehydrosuberyl-CoA <=> 5-Carboxy-2-pentenoyl-CoA. 3-Oxo-5,6-dehydrosuberyl-CoA + CoA <=> 5-Carboxy-2-pentenoyl-CoA + Acetyl-CoA (R09839, EC 2.3.1.223). Catalysed by 3-oxo-5,6-didehydrosuberyl-CoA/3-oxoadipyl-CoA thiolase: pcaF (K7H21_13200); 2-(1,2-epoxy-1,2-dihydrophenyl)acetyl-CoA isomerase: paaG.
(7) 5-Carboxy-2-pentenoyl-CoA <=> (3S)-3-Hydroxyadipyl-CoA. 5-Carboxy-2-pentenoyl-CoA + H2O <=> (3S)-3-Hydroxyadipyl-CoA (R06942, EC 4.2.1.17). Catalysed by enoyl-CoA hydratase: K7H21_13180; 3-hydroxyacyl-CoA dehydrogenase / enoyl-CoA hydratase / 3-hydroxybutyryl-CoA epimerase: fadJ (K7H21_07900); 3-hydroxyacyl-CoA dehydrogenase / enoyl-CoA hydratase / 3-hydroxybutyryl-CoA epimerase / enoyl-CoA isomerase: fadB (K7H21_26665).
(8) (3S)-3-Hydroxyadipyl-CoA <=> 3-Oxoadipyl-CoA. (3S)-3-Hydroxyadipyl-CoA + NAD+ <=> 3-Oxoadipyl-CoA + NADH + H+ (R06941, EC 1.1.1.157, 1.1.1.35). Catalysed by 3-hydroxybutyryl-CoA dehydrogenase: K7H21_13190; 3-hydroxyacyl-CoA dehydrogenase / enoyl-CoA hydratase / 3-hydroxybutyryl-CoA epimerase: fadJ; 3-hydroxyacyl-CoA dehydrogenase / enoyl-CoA hydratase / 3-hydroxybutyryl-CoA epimerase / enoyl-CoA isomerase: fadB.
(9) 3-Oxoadipyl-CoA <=> Succinyl-CoA. Succinyl-CoA + Acetyl-CoA <=> CoA + 3-Oxoadipyl-CoA (R00829, EC 2.3.1.16, 2.3.1.174). Catalysed by acetyl-CoA acyltransferase: fadI (K7H21_07895), fadA (K7H21_26670); 3-oxo-5,6-didehydrosuberyl-CoA/3-oxoadipyl-CoA thiolase: pcaF; 3-oxoadipyl-CoA thiolase: pcaF (K7H21_12760).

## Reaction sequence 3 (genes listed for only part of it)
(1) trans-Cinnamate <=> cis-3-(3-Carboxyethenyl)-3,5-cyclohexadiene-1,2-diol. trans-Cinnamate + Oxygen + NADH + H+ <=> cis-3-(3-Carboxyethenyl)-3,5-cyclohexadiene-1,2-diol + NAD+ (R06783, EC 1.14.12.19). Catalysed by 3-phenylpropionate/trans-cinnamate dioxygenase ferredoxin reductase component: K7H21_03995.
(2) cis-3-(3-Carboxyethenyl)-3,5-cyclohexadiene-1,2-diol <=> trans-2,3-Dihydroxycinnamate. Reaction R06785. No gene is listed for this step.
(3) From the substrate of step 1: trans-Cinnamate => trans-3-Hydroxycinnamate. Reaction R06781. No gene is listed for this step.
(4) trans-3-Hydroxycinnamate <=> trans-2,3-Dihydroxycinnamate. trans-3-Hydroxycinnamate + Oxygen + NADH + H+ <=> trans-2,3-Dihydroxycinnamate + H2O + NAD+ (R06787, EC 1.14.13.127). Catalysed by 3-(3-hydroxy-phenyl)propionate hydroxylase: K7H21_11770.
(5) trans-2,3-Dihydroxycinnamate <=> 2-Hydroxy-6-ketononatrienedioate. trans-2,3-Dihydroxycinnamate + Oxygen <=> 2-Hydroxy-6-ketononatrienedioate (R06788, EC 1.13.11.16). Catalysed by 2,3-dihydroxyphenylpropionate 1,2-dioxygenase: mhpB (K7H21_11775).
(6) 2-Hydroxy-6-ketononatrienedioate <=> 2-Hydroxy-2,4-pentadienoate. 2-Hydroxy-6-ketononatrienedioate + H2O <=> 2-Hydroxy-2,4-pentadienoate + Fumarate (R06789, EC 3.7.1.14). Catalysed by 2-hydroxy-6-oxonona-2,4-dienedioate hydrolase: K7H21_11780.
(7) 2-Hydroxy-2,4-pentadienoate <=> 4-Hydroxy-2-oxopentanoate. 2-Hydroxy-2,4-pentadienoate + H2O <=> 4-Hydroxy-2-oxopentanoate (R02601, EC 4.2.1.80). Catalysed by 2-keto-4-pentenoate hydratase: mhpD (K7H21_11785).
(8) 4-Hydroxy-2-oxopentanoate <=> Acetaldehyde. Acetaldehyde + Pyruvate <=> 4-Hydroxy-2-oxopentanoate (R00750, EC 4.1.3.39). Catalysed by 4-hydroxy 2-oxovalerate aldolase: dmpG (K7H21_11795).
(9) Acetaldehyde <=> Acetyl-CoA. Acetaldehyde + CoA + NAD+ <=> Acetyl-CoA + NADH + H+ (R00228, EC 1.2.1.10). Catalysed by acetaldehyde dehydrogenase (acetylating): K7H21_24635; aldehyde dehydrogenase: K7H21_07545; acetaldehyde dehydrogenase / alcohol dehydrogenase: adhE (K7H21_11455); acetaldehyde dehydrogenase: K7H21_11790.

## Reaction sequence 4
(1) 3,4-Dihydroxyphenylacetate <=> 2-Hydroxy-5-carboxymethylmuconate semialdehyde. 3,4-Dihydroxyphenylacetate + Oxygen <=> 2-Hydroxy-5-carboxymethylmuconate semialdehyde (R03303, EC 1.13.11.15). Catalysed by 3,4-dihydroxyphenylacetate 2,3-dioxygenase: hpaD (K7H21_24365).
(2) 2-Hydroxy-5-carboxymethylmuconate semialdehyde <=> 5-Carboxymethyl-2-hydroxymuconate. 2-Hydroxy-5-carboxymethylmuconate semialdehyde + NAD+ + H2O <=> 5-Carboxymethyl-2-hydroxymuconate + NADH + H+ (R04418, EC 1.2.1.60). Catalysed by 5-carboxymethyl-2-hydroxymuconic-semialdehyde dehydrogenase: hpaE (K7H21_24360).
(3) 5-Carboxymethyl-2-hydroxymuconate <=> 5-Carboxy-2-oxohept-3-enedioate (R04379, EC 5.3.3.10). Catalysed by 5-carboxymethyl-2-hydroxymuconate isomerase: K7H21_24370.
(4) 5-Carboxy-2-oxohept-3-enedioate <=> 2-Hydroxyhepta-2,4-dienedioate. 5-Carboxy-2-oxohept-3-enedioate <=> 2-Hydroxyhepta-2,4-dienedioate + CO2 (R04380, EC 4.1.1.68). Catalysed by 5-oxopent-3-ene-1,2,5-tricarboxylate decarboxylase / 2-hydroxyhepta-2,4-diene-1,7-dioate isomerase: K7H21_24350, K7H21_24355.
(5) 2-Hydroxyhepta-2,4-dienedioate <=> 2-Oxohept-3-enedioate. 2-Oxohept-3-enedioate <=> 2-Hydroxyhepta-2,4-dienedioate (R04134, EC 5.3.3.-). Catalysed by 5-oxopent-3-ene-1,2,5-tricarboxylate decarboxylase / 2-hydroxyhepta-2,4-diene-1,7-dioate isomerase: K7H21_24350, K7H21_24355.

## Reaction sequence 5
(1) Ascorbate <=> L-Ascorbate 6-phosphate. Protein N(pi)-phospho-L-histidine + Ascorbate <=> Protein histidine + L-Ascorbate 6-phosphate (R07671, EC 2.7.1.194). Catalysed by ascorbate PTS system EIIA or EIIAB component: K7H21_08090, K7H21_14605, ulaC (K7H21_25400), K7H21_27500; ascorbate PTS system EIIB component: K7H21_08095, K7H21_14600, K7H21_18165, ulaB (K7H21_25405), K7H21_27520; ascorbate PTS system EIIC component: K7H21_08100, K7H21_14595, K7H21_18170, ulaA (K7H21_25410), K7H21_27515.
(2) L-Ascorbate 6-phosphate <=> 3-Dehydro-L-gulonate 6-phosphate. L-Ascorbate 6-phosphate + H2O <=> 3-Dehydro-L-gulonate 6-phosphate (R07677, EC 3.1.1.-). Catalysed by L-ascorbate 6-phosphate lactonase: ulaG (K7H21_25415).
(3) 3-Dehydro-L-gulonate 6-phosphate <=> L-Xylulose 5-phosphate. 3-Dehydro-L-gulonate 6-phosphate + H+ <=> L-Xylulose 5-phosphate + CO2 (R07125, EC 4.1.1.85). Catalysed by 3-dehydro-L-gulonate-6-phosphate decarboxylase: ulaD (K7H21_00880), ulaD (K7H21_25395).
(4) L-Xylulose 5-phosphate <=> L-Ribulose 5-phosphate. L-Ribulose 5-phosphate <=> L-Xylulose 5-phosphate (R03244, EC 5.1.3.22). Catalysed by L-ribulose-5-phosphate 3-epimerase: K7H21_00875, K7H21_19755, ulaE (K7H21_25390).
(5) L-Ribulose 5-phosphate <=> D-Xylulose 5-phosphate (R05850, EC 5.1.3.4). Catalysed by L-ribulose-5-phosphate 4-epimerase: araD (K7H21_00870), araD (K7H21_19750), araD (K7H21_23645), K7H21_25385.

## Reaction sequence 6
(1) D-Galacturonate <=> D-Tagaturonate (R01983, EC 5.3.1.12). Catalysed by glucuronate isomerase: uxaC (K7H21_03240).
(2) D-Tagaturonate <=> D-Altronate. D-Altronate + NAD+ <=> D-Tagaturonate + NADH + H+ (R02555, EC 1.1.1.58). Catalysed by tagaturonate reductase: K7H21_14995, K7H21_24280.
(3) D-Altronate <=> 2-Dehydro-3-deoxy-D-gluconate. D-Altronate <=> 2-Dehydro-3-deoxy-D-gluconate + H2O (R01540, EC 4.2.1.7). Catalysed by altronate hydrolase: K7H21_01670, K7H21_03245.
(4) 2-Dehydro-3-deoxy-D-gluconate <=> 2-Dehydro-3-deoxy-6-phospho-D-gluconate. ATP + 2-Dehydro-3-deoxy-D-gluconate <=> ADP + 2-Dehydro-3-deoxy-6-phospho-D-gluconate (R01541, EC 2.7.1.45). Catalysed by 2-dehydro-3-deoxygluconokinase: K7H21_01040, K7H21_01270.
(5) 2-Dehydro-3-deoxy-6-phospho-D-gluconate <=> Pyruvate + D-Glyceraldehyde 3-phosphate. 2-Dehydro-3-deoxy-6-phospho-D-gluconate <=> D-Glyceraldehyde 3-phosphate + Pyruvate (R05605, EC 4.1.2.14). Catalysed by 2-dehydro-3-deoxyphosphogluconate aldolase / (4S)-4-hydroxy-2-oxoglutarate aldolase: K7H21_10645; 2-dehydro-3-deoxy-phosphogluconate aldolase: K7H21_04220.

## Reaction sequence 7
(1) Sulfate <=> Adenylyl sulfate. ATP + Sulfate <=> Diphosphate + Adenylyl sulfate (R00529, EC 2.7.7.4). Catalysed by sulfate adenylyltransferase subunit 1: cysN (K7H21_05575); sulfate adenylyltransferase subunit 2: cysD (K7H21_05570).
(2) Adenylyl sulfate <=> 3'-Phosphoadenylyl sulfate. ATP + Adenylyl sulfate <=> ADP + 3'-Phosphoadenylyl sulfate (R00509, EC 2.7.1.25). Catalysed by adenylylsulfate kinase: cysC (K7H21_05580).
(3) 3'-Phosphoadenylyl sulfate <=> Sulfite. Thioredoxin + 3'-Phosphoadenylyl sulfate <=> Thioredoxin disulfide + Sulfite + Adenosine 3',5'-bisphosphate (R02021, EC 1.8.4.8). Catalysed by phosphoadenosine phosphosulfate reductase: cysH (K7H21_05515).
(4) Sulfite <=> Hydrogen sulfide. Hydrogen sulfide + 3 NADP+ + 3 H2O <=> Sulfite + 3 NADPH + 3 H+ (R00858, EC 1.8.1.2). Catalysed by sulfite reductase (NADPH) flavoprotein alpha-component: cysJ (K7H21_05505); sulfite reductase (NADPH) hemoprotein beta-component: cysI (K7H21_05510), cysI (K7H21_22455).

## Reaction sequence 8
(1) Nitrate <=> Nitrite. Nitrite + Acceptor + H2O <=> Nitrate + Reduced acceptor (R00798, EC 1.7.99.-). Catalysed by nitrate reductase / nitrite oxidoreductase, alpha subunit: K7H21_11355, K7H21_13745; nitrate reductase / nitrite oxidoreductase, beta subunit: narH (K7H21_11360), narH (K7H21_13740); assimilatory nitrate reductase catalytic subunit: K7H21_11330; nitrate reductase gamma subunit: narI (K7H21_11370), narI (K7H21_13730).
(2) Nitrite <=> Ammonia. Ammonia + 3 NAD+ + 2 H2O <=> Nitrite + 3 NADH + 3 H+ (R00787, EC 1.7.1.15, 1.7.1.4). Catalysed by nitrite reductase [NAD(P)H]: nirB (K7H21_11325); nitrite reductase (NADH) large subunit: nirB (K7H21_01975); nitrite reductase (NADH) small subunit: nirD (K7H21_01970). Alternatively: Ammonia + 3 NADP+ + 2 H2O <=> Nitrite + 3 NADPH + 3 H+ (R00789, EC 1.7.1.4). Catalysed by nitrite reductase [NAD(P)H]: nirB.

## Reaction sequence 9
(1) Acetyl-CoA <=> Acetyl phosphate. Acetyl-CoA + Orthophosphate <=> CoA + Acetyl phosphate (R00230, EC 2.3.1.8). Catalysed by phosphate acetyltransferase: pta (K7H21_08115); putative phosphotransacetylase: K7H21_24665.
(2) Acetyl phosphate <=> Acetate. ATP + Acetate <=> ADP + Acetyl phosphate (R00315, EC 2.7.2.1). Catalysed by acetate kinase: ackA (K7H21_08120).

## Reaction sequence 10
(1) Phosphoenolpyruvate + CO2 <=> Oxaloacetate. Orthophosphate + Oxaloacetate <=> H2O + Phosphoenolpyruvate + CO2 (R00345, EC 4.1.1.31). Catalysed by phosphoenolpyruvate carboxylase: ppc (K7H21_27210).
(2) Oxaloacetate <=> (S)-Malate. (S)-Malate + NAD+ <=> Oxaloacetate + NADH + H+ (R00342, EC 1.1.1.37). Catalysed by malate dehydrogenase: mdh (K7H21_02555).

## Reaction sequence 11 (genes listed for only part of it)
(1) Acetyl-CoA <=> Pyruvate. 2 Reduced ferredoxin + Acetyl-CoA + CO2 + 2 H+ <=> 2 Oxidized ferredoxin + Pyruvate + CoA (R01196, EC 1.2.7.1). Catalysed by pyruvate-ferredoxin/flavodoxin oxidoreductase: nifJ (K7H21_09600), nifJ (K7H21_15580). Alternatively: Pyruvate + CoA + Oxidized flavodoxin <=> Acetyl-CoA + CO2 + Reduced flavodoxin (R10866, EC 1.2.8.1). Catalysed by pyruvate-ferredoxin/flavodoxin oxidoreductase: nifJ.
(2) Pyruvate <=> Phosphoenolpyruvate. ATP + Pyruvate + H2O <=> AMP + Phosphoenolpyruvate + Orthophosphate (R00199, EC 2.7.9.2). Catalysed by pyruvate, water dikinase: ppsA (K7H21_11630).
(3) Phosphoenolpyruvate <=> Oxaloacetate. Reaction R00345 (ppc), as in step 1 of reaction sequence 10.
(4) Oxaloacetate <=> (S)-Malate. Reaction R00342 (mdh), as in step 2 of reaction sequence 10.
(5) (S)-Malate <=> Fumarate. (S)-Malate <=> Fumarate + H2O (R01082, EC 4.2.1.2). Catalysed by fumarate hydratase D: fumD (K7H21_11740); fumarate hydratase, class I: K7H21_12625, K7H21_12780, K7H21_19560; fumarate hydratase, class II: fumC (K7H21_12630).
(6) Fumarate <=> Succinate. Quinone + Succinate <=> Hydroquinone + Fumarate (R02164, EC 1.3.5.1). Catalysed by succinate dehydrogenase flavoprotein subunit: sdhA (K7H21_19645); succinate dehydrogenase iron-sulfur subunit: sdhB (K7H21_19640); succinate dehydrogenase cytochrome b subunit: sdhC (K7H21_19655); succinate dehydrogenase membrane anchor subunit: sdhD (K7H21_19650); succinate dehydrogenase flavoprotein subunit: frdA (K7H21_25575); succinate dehydrogenase iron-sulfur subunit: K7H21_25580; succinate dehydrogenase subunit C: frdC (K7H21_25585); succinate dehydrogenase subunit D: frdD (K7H21_25590). Alternatively: Succinate + NAD+ <=> Fumarate + NADH + H+ (R00402, EC 1.3.1.6). Catalysed by fumarate reductase (NADH): K7H21_12790.
(7) Succinate <=> Succinyl-CoA. ATP + Succinate + CoA <=> ADP + Orthophosphate + Succinyl-CoA (R00405, EC 6.2.1.5). Catalysed by succinyl-CoA synthetase alpha subunit: sucD (K7H21_19620); succinyl-CoA synthetase beta subunit: sucC (K7H21_19625).
(8) Succinyl-CoA <=> 2-Oxoglutarate. Reaction R01197. No gene is listed for this step.
(9) 2-Oxoglutarate <=> Isocitrate. Isocitrate + NADP+ <=> 2-Oxoglutarate + CO2 + NADPH + H+ (R00267, EC 1.1.1.42). Catalysed by isocitrate dehydrogenase: icd (K7H21_16695).
(10) Isocitrate <=> cis-Aconitate. Isocitrate <=> cis-Aconitate + H2O (R01900, EC 4.2.1.3). Catalysed by aconitate hydratase 2 / 2-methylisocitrate dehydratase: acnB (K7H21_17635), acnB (K7H21_23320); aconitate hydratase A / 2-methylisocitrate dehydratase: acnA (K7H21_16130).
(11) cis-Aconitate <=> Citrate. Citrate <=> cis-Aconitate + H2O (R01325, EC 4.2.1.3). Catalysed by aconitate hydratase 2 / 2-methylisocitrate dehydratase: acnB; aconitate hydratase A / 2-methylisocitrate dehydratase: acnA.
(12) Citrate <=> (3S)-Citryl-CoA. Reaction R01322. No gene is listed for this step.
(13) (3S)-Citryl-CoA <=> Oxaloacetate + Acetyl-CoA. Reaction R00354. No gene is listed for this step.

## Reaction sequence 12 (genes listed for only part of it)
(1) CO2 + D-Ribulose 1,5-bisphosphate <=> 3-Phospho-D-glycerate. Reaction R00024. No gene is listed for this step.
(2) 3-Phospho-D-glycerate <=> 3-Phospho-D-glyceroyl phosphate. ATP + 3-Phospho-D-glycerate <=> ADP + 3-Phospho-D-glyceroyl phosphate (R01512, EC 2.7.2.3). Catalysed by phosphoglycerate kinase: pgk (K7H21_04075).
(3) 3-Phospho-D-glyceroyl phosphate <=> D-Glyceraldehyde 3-phosphate. D-Glyceraldehyde 3-phosphate + Orthophosphate + NAD+ <=> 3-Phospho-D-glyceroyl phosphate + NADH + H+ (R01061, EC 1.2.1.12). Catalysed by glyceraldehyde 3-phosphate dehydrogenase (phosphorylating): gap (K7H21_13280), gap (K7H21_15345), gapA (K7H21_16500).
(4) D-Glyceraldehyde 3-phosphate <=> Glycerone phosphate (R01015, EC 5.3.1.1). Catalysed by triosephosphate isomerase (TIM): tpiA (K7H21_00525).
(5) D-Glyceraldehyde 3-phosphate + Glycerone phosphate <=> D-Fructose 1,6-bisphosphate. D-Fructose 1,6-bisphosphate <=> Glycerone phosphate + D-Glyceraldehyde 3-phosphate (R01068, EC 4.1.2.13). Catalysed by fructose-bisphosphate aldolase, class II: K7H21_00425, K7H21_00430, fbaA (K7H21_04080), K7H21_27510; fructose-bisphosphate aldolase, class I: fbaB (K7H21_09020).
(6) D-Fructose 1,6-bisphosphate <=> D-Fructose 6-phosphate. D-Fructose 1,6-bisphosphate + H2O <=> D-Fructose 6-phosphate + Orthophosphate (R00762, EC 3.1.3.11). Catalysed by fructose-1,6-bisphosphatase II: glpX (K7H21_00545); fructose-1,6-bisphosphatase I: fbp (K7H21_25220).
(7) D-Fructose 6-phosphate + D-Glyceraldehyde 3-phosphate <=> D-Erythrose 4-phosphate + D-Xylulose 5-phosphate. Reaction R01067 (tkt, K7H21_08105, K7H21_08110, K7H21_18175, K7H21_18180, K7H21_19095, K7H21_19100, K7H21_20370, K7H21_20375), as in step 8 of reaction sequence 1.
(8) D-Erythrose 4-phosphate + Glycerone phosphate <=> Sedoheptulose 1,7-bisphosphate. Sedoheptulose 1,7-bisphosphate <=> Glycerone phosphate + D-Erythrose 4-phosphate (R01829, EC 4.1.2.13). Catalysed by fructose-bisphosphate aldolase, class II: K7H21_00425, K7H21_00430, fbaA, K7H21_27510; fructose-bisphosphate aldolase, class I: fbaB.
(9) From the product of step 7: D-Erythrose 4-phosphate + D-Fructose 6-phosphate <=> Sedoheptulose 7-phosphate + D-Glyceraldehyde 3-phosphate. Reaction R08575 (tal), as in step 7 of reaction sequence 1.
(10) From the product of step 8: Sedoheptulose 1,7-bisphosphate <=> Sedoheptulose 7-phosphate. Reaction R01845. No gene is listed for this step.
(11) Sedoheptulose 7-phosphate + D-Glyceraldehyde 3-phosphate <=> D-Ribose 5-phosphate + D-Xylulose 5-phosphate. Reaction R01641 (tkt, K7H21_08105, K7H21_08110, K7H21_18175, K7H21_18180, K7H21_19095, K7H21_19100, K7H21_20370, K7H21_20375), as in step 6 of reaction sequence 1.
(12) D-Ribose 5-phosphate <=> D-Ribulose 5-phosphate. Reaction R01056 (rpiA, rpiB), as in step 5 of reaction sequence 1.
(13) From the product of step 11: D-Xylulose 5-phosphate <=> D-Ribulose 5-phosphate. Reaction R01529 (rpe), as in step 4 of reaction sequence 1.
(14) D-Ribulose 5-phosphate <=> D-Ribulose 1,5-bisphosphate. ATP + D-Ribulose 5-phosphate <=> ADP + D-Ribulose 1,5-bisphosphate (R01523, EC 2.7.1.19). Catalysed by phosphoribulokinase: K7H21_02030.

## Reaction sequence 13 (genes listed for only part of it)
(1) Oxaloacetate + Acetyl-CoA <=> Citrate. Citrate + CoA <=> Acetyl-CoA + H2O + Oxaloacetate (R00351, EC 2.3.3.1). Catalysed by citrate synthase: K7H21_09260, gltA (K7H21_19660).
(2) Citrate <=> cis-Aconitate. Reaction R01325 (acnB, acnA), as in step 11 of reaction sequence 11.
(3) cis-Aconitate <=> Isocitrate. Reaction R01900 (acnB, acnA), as in step 10 of reaction sequence 11.
(4) Isocitrate <=> Oxalosuccinate. Isocitrate + NADP+ <=> Oxalosuccinate + NADPH + H+ (R01899, EC 1.1.1.42). Catalysed by isocitrate dehydrogenase: icd.
(5) Oxalosuccinate <=> 2-Oxoglutarate. Oxalosuccinate <=> 2-Oxoglutarate + CO2 (R00268, EC 1.1.1.42). Catalysed by isocitrate dehydrogenase: icd.
(6) 2-Oxoglutarate <=> L-Glutamate. L-Glutamate + NADP+ + H2O <=> 2-Oxoglutarate + Ammonia + NADPH + H+ (R00248, EC 1.4.1.13, 1.4.1.3, 1.4.1.4). Catalysed by glutamate dehydrogenase (NAD(P)+): K7H21_13265; glutamate dehydrogenase (NADP+): gdhA (K7H21_16440); glutamate synthase (NADPH) large chain: gltB (K7H21_02670); glutamate synthase (NADPH) small chain: gltD (K7H21_02665).
(7) L-Glutamate <=> L-threo-3-Methylaspartate. L-threo-3-Methylaspartate <=> L-Glutamate (R00262, EC 5.4.99.1). Catalysed by methylaspartate mutase sigma subunit: K7H21_19520; methylaspartate mutase epsilon subunit: K7H21_19530.
(8) L-threo-3-Methylaspartate <=> Mesaconate. L-threo-3-Methylaspartate <=> Mesaconate + Ammonia (R03696, EC 4.3.1.2). Catalysed by methylaspartate ammonia-lyase: K7H21_19535.
(9) Mesaconate <=> 2-Methylfumaryl-CoA. Reaction R10904. No gene is listed for this step.
(10) 2-Methylfumaryl-CoA <=> L-erythro-3-Methylmalyl-CoA. Reaction R05076. No gene is listed for this step.
(11) L-erythro-3-Methylmalyl-CoA <=> Glyoxylate. Reaction R00934. No gene is listed for this step.
(12) Glyoxylate + Acetyl-CoA <=> L-Malyl-CoA. Reaction R00473. No gene is listed for this step.
(13) L-Malyl-CoA <=> (S)-Malate. Reaction R10612. No gene is listed for this step.
(14) (S)-Malate <=> Oxaloacetate. Reaction R00342 (mdh), as in step 2 of reaction sequence 10.

## Reaction sequence 14 (genes listed for only part of it)
(1) Oxaloacetate + Propanoyl-CoA <=> 2-Methylcitrate. Reaction R00931. No gene is listed for this step.
(2) 2-Methylcitrate <=> 2-Methyl-trans-aconitate. Reaction R11263. No gene is listed for this step.
(3) 2-Methyl-trans-aconitate <=> (Z)-But-2-ene-1,2,3-tricarboxylate. Reaction R11264. No gene is listed for this step.
(4) (Z)-But-2-ene-1,2,3-tricarboxylate <=> (2S,3R)-3-Hydroxybutane-1,2,3-tricarboxylate. (2S,3R)-3-Hydroxybutane-1,2,3-tricarboxylate <=> (Z)-But-2-ene-1,2,3-tricarboxylate + H2O (R04425, EC 4.2.1.99). Catalysed by aconitate hydratase 2 / 2-methylisocitrate dehydratase: acnB; aconitate hydratase A / 2-methylisocitrate dehydratase: acnA.
(5) (2S,3R)-3-Hydroxybutane-1,2,3-tricarboxylate <=> Succinate. (2S,3R)-3-Hydroxybutane-1,2,3-tricarboxylate <=> Pyruvate + Succinate (R00409, EC 4.1.3.30). Catalysed by isocitrate/methylisocitrate lyase: aceA (K7H21_26315).
(6) Succinate <=> Fumarate. Reaction R02164 (sdhA, sdhB, sdhC, sdhD, frdA, K7H21_25580, frdC, frdD), as in step 6 of reaction sequence 11.
(7) Fumarate <=> (S)-Malate. Reaction R01082 (fumD, K7H21_12625, K7H21_12780, K7H21_19560, fumC), as in step 5 of reaction sequence 11.
(8) (S)-Malate <=> Oxaloacetate. Reaction R00342 (mdh), as in step 2 of reaction sequence 10. Alternatively: (S)-Malate + Quinone <=> Oxaloacetate + Hydroquinone (R00361, EC 1.1.5.4). Catalysed by malate dehydrogenase (quinone): mqo (K7H21_08470), mqo (K7H21_12825).

## Reaction sequence 15 (genes listed for only part of it)
(1) L-Lysine <=> Cadaverine. L-Lysine <=> Cadaverine + CO2 (R00462, EC 4.1.1.18). Catalysed by lysine decarboxylase: cadA (K7H21_20855), K7H21_22935.
(2) Cadaverine <=> 5-Aminopentanal. Cadaverine + 2-Oxoglutarate <=> 5-Aminopentanal + L-Glutamate (R12214, EC 2.6.1.82). Catalysed by putrescine aminotransferase: ygjG (K7H21_03380).
(3) 5-Aminopentanal <=> 5-Aminopentanoate. 5-Aminopentanal + NAD+ + H2O <=> 5-Aminopentanoate + NADH + H+ (R12215, EC 1.2.1.19). Catalysed by aminobutyraldehyde dehydrogenase: patD (K7H21_13485).
(4) 5-Aminopentanoate <=> 5-Oxopentanoate. Reaction R02274. No gene is listed for this step.
(5) 5-Oxopentanoate <=> Glutarate. 5-Oxopentanoate + NAD+ + H2O <=> Glutarate + NADH + H+ (R02401, EC 1.2.1.20). Catalysed by succinate-semialdehyde dehydrogenase / glutarate-semialdehyde dehydrogenase: gabD (K7H21_22605), K7H21_24480.
(6) Glutarate + 2-Oxoglutarate <=> (S)-2-Hydroxyglutarate + Succinate. Reaction R12216. No gene is listed for this step.
(7) (S)-2-Hydroxyglutarate <=> 2-Oxoglutarate. Reaction R12217. No gene is listed for this step.

## Reaction sequence 16
(1) L-Aspartate <=> 4-Phospho-L-aspartate. ATP + L-Aspartate <=> ADP + 4-Phospho-L-aspartate (R00480, EC 2.7.2.4). Catalysed by aspartate kinase: lysC (K7H21_26195); bifunctional aspartokinase / homoserine dehydrogenase 1: thrA (K7H21_23980); bifunctional aspartokinase / homoserine dehydrogenase 2: K7H21_27285.
(2) 4-Phospho-L-aspartate <=> L-Aspartate 4-semialdehyde. L-Aspartate 4-semialdehyde + Orthophosphate + NADP+ <=> 4-Phospho-L-aspartate + NADPH + H+ (R02291, EC 1.2.1.11). Catalysed by aspartate-semialdehyde dehydrogenase: asd (K7H21_01760).

This pathway is Microbial metabolism in diverse environments - Klebsiella sp. CTHL.F3a.
KEGG pathway klc01120
Class: Pathway map
